# Phosphatidylethanolamine Biosynthesis PE(22:5(4Z,7Z,10Z,13Z,16Z)/18:0) (SMP0167108, PW168777)

Organism: Rattus norvegicus
Category: Metabolite Pathway / Metabolic
Propagated by homology from SMP0015756

## Description
Phosphatidylethanolamines (PE) are a class of phospholipids that incorporate a phosphoric acid headgroup into a diacylglycerol backbone. They are the second most abundant phospholipid in eukaryotic cell membranes, and contrary to phosphatidylcholine, it is concentrated with phosphatidylserine in the cell membrane's inner leaflet. In Homo sapiens, there exist two phosphatidylethanolamine biosynthesis pathways. In the visualization, all enzymes that are dark green in colour are membrane-localized. The first pathway synthesizes phosphatidylethanolamine from ethanolamine via the Kennedy pathway. First, the cytosol-localized enzyme choline/ethanolamine kinase catalyzes the conversion of choline into phosphocholine. Second, choline-phosphate cytidylyltransferase, localized to the endoplasmic reticulum membrane, catalyzes the conversion of phosphocholine to CDP-choline. Last, choline/ethanolaminephosphotransferase catalyzes phosphatidylcholine biosynthesis from CDP-choline. It requires either magnesium or manganese ions as cofactors. Phosphatidylethanolamine is also synthesized from phosphatidylserine at the mitochondrial inner membrane by phosphatidylserine decarboxylase. Phosphatidylserine, itself, is synthesized using a base-exchange reaction with phosphatidylcholine. This reaction is catalyzed by phosphatidylserine synthase which is located in the endoplasmic reticulum membrane.

## Reactions among these elements
1. Ethanolamine + Adenosine triphosphate => O-Phosphoethanolamine + Adenosine diphosphate + Hydrogen Ion; catalysed by Choline/ethanolamine kinase (Chka)
2. CDP-ethanolamine + DG(22:5(4Z,7Z,10Z,13Z,16Z)/18:0/0:0) => Cytidine monophosphate + PE(22:5(4Z,7Z,10Z,13Z,16Z)/18:0); catalysed by Choline/ethanolaminephosphotransferase
3. PC(22:5(4Z,7Z,10Z,13Z,16Z)/18:0) + L-Serine => Choline + PS(22:5(4Z,7Z,10Z,13Z,16Z)/18:0); catalysed by Phosphatidylserine synthase
4. PS(22:5(4Z,7Z,10Z,13Z,16Z)/18:0) => PE(22:5(4Z,7Z,10Z,13Z,16Z)/18:0) + Carbon dioxide; catalysed by Phosphatidylserine decarboxylase

## Proteins
Choline/ethanolamine kinase; Choline-phosphate cytidylyltransferase B; PhosphatidylSerine SYnthase; Choline/EthanolaminePhosphoTransferase

## Genes in the diagram
Etnk2, Pcyt1b, Ptdss1, Pisd, Selenoi

## Metabolites
Adenosine diphosphate; Adenosine triphosphate; Carbon dioxide; CDP-ethanolamine; Choline; Cytidine monophosphate; Cytidine triphosphate; DG(22:5(4Z,7Z,10Z,13Z,16Z)/18:0/0:0); Ethanolamine; Hydrogen Ion; L-Serine; O-Phosphoethanolamine; PC(22:5(4Z,7Z,10Z,13Z,16Z)/18:0); PE(22:5(4Z,7Z,10Z,13Z,16Z)/18:0); Phosphatidylcholine; PS(22:5(4Z,7Z,10Z,13Z,16Z)/18:0); Pyrophosphate

## References
PMID 15057822, PMID 15632090, PMID 22673903